Klebsiella_oxytoca_Metacyc (JunGeng/Microbiota-D3): CDP-diacylglycerol biosynthesis III
Organism: Klebsiella oxytoca
4 reactions and 4 genes.

1. glycerol-3-phosphate dehydrogenase (GLYC3PDEHYDROGBIOSYN-RXN), EC 1.1.1.94
   glycerone phosphate + NADH-P-OR-NOP + H+ => sn-glycerol 3-phosphate + NAD(P)+  (system)
   Genes: WP_004855462.1

2. phosphate acyltransferase (RXN-9590)
   Acyl-[acyl-carrier protein] + phosphate <=> Acyl carrier protein + Acyl-Phosphates  (system)
   Genes: WP_077253183.1

3. 1-acylglycerol-3-phosphate acyltransferase;lysophosphatidate acyltransferase;acyl-[acp]:1-acyl-sn-glycerol-3-phosphate 2-O-acyltransferase;1-acyl-sn-gylcerol-3-phosphate acyl transferase (1-ACYLGLYCEROL-3-P-ACYLTRANSFER-RXN), EC 2.3.1.51
   Acyl-[acyl-carrier protein] + ACYL-SN-GLYCEROL-3P => Acyl carrier protein + 1-acyl-2-hexadecenoyl-sn-glycero-3-phosphate  (system)
   Genes: WP_004125254.1

4. phosphatidate cytidylyltransferase;CTP:phosphatidate cytidyltransferase;CDP-diacylglycerol synthase (CDPDIGLYSYN-RXN), EC 2.7.7.41
   CTP + 1-acyl-2-hexadecenoyl-sn-glycero-3-phosphate + H+ => CDP-DAG + diphosphate  (system)
   Genes: WP_014228000.1

Genes: WP_004855462.1, WP_014228000.1, WP_077253183.1, WP_004125254.1